AGORA2 Enterococcus faecalis SF339: Vitamin B2 metabolism
Organism: Enterococcus faecalis SF339
6 reactions and 6 genes.

reaction | equation | compartment | EC | gene rule | PMID
FERO: Ferroxidase | 4 Fe2+ + 4 H+ + O2 → 4 Fe3+ + 2 H2O | cytosol | 1.16.3.1 | WOG_RS18745 | -
GTPDPK: GTP diphosphokinase | ATP + GTP → AMP + Guanosine 3-diphosphate 5-triphosphate + H+ | cytosol | 2.7.6.5 | WOG_RS13120 or WOG_RS16010 | -
NTD5_a: 5-Nucleotidase (dTMP) | H2O + NMN → phosphate + N-Ribosylnicotinamide | cytosol | 3.1.3.35, 3.1.3.5, 3.1.3.89 | WOG_RS04030 | -
PMDPHT: pyrimidine phosphatase | 5-Amino-6-(5-phosphoribitylamino)uracil + H2O → 4-(1-D-Ribitylamino)-5-aminouracil + phosphate | cytosol | 3.1.3.- | 1169305.3.1010.peg | -
RBFK: Riboflavin Kinase | ATP + Riboflavin → ADP + FMN + H+ | cytosol | 2.7.1.26 | 1169305.3.1278_17_19.peg | -
FMNAT: FMN Adenylyltransferase | ATP + FMN + H+ → FAD + Diphosphate | cytosol | 2.7.7.2 | 1169305.3.1278_17_19.peg | -

Genes: WOG_RS18745, 1169305.3.1278_17_19.peg, WOG_RS13120, WOG_RS16010, WOG_RS04030, 1169305.3.1010.peg